Cell Wall/Membrane/Envelope Metabolism in an organism or community that the file does not name
Subsystem of GCF_009876415.1 (pascalaldo/bigg_models_data), a genome-scale metabolic model of an organism or community that the file does not name. It holds 3 reactions and 3 genes.
The model file names no subsystems; reactions are grouped by the subsystem or pathway that their identifiers have in BiGG, VMH, KEGG or MetaCyc, so a group may be only a fragment of its pathway.

reaction | equation | compartment | EC | gene rule | PMID
MI1PP_1: Myo-inositol 1-phosphatase | H2O + 1D-myo-Inositol 1-phosphate → Myo-Inositol + Phosphate | cytosol | - | CLOINNGCF_009876415_10520 | -
UAGDP_1: UDP-N-acetylglucosamine diphosphorylase | N-Acetyl-D-glucosamine 1-phosphate + UTP + H+ → Diphosphate + UDP-N-acetyl-D-glucosamine | cytosol | - | CLOINNGCF_009876415_08645 | -
UAGCVT_1: UDP-N-acetylglucosamine 1-carboxyvinyltransferase | Phosphoenolpyruvate + UDP-N-acetyl-D-glucosamine → Phosphate + UDP-N-acetyl-3-O-(1-carboxyvinyl)-D-glucosamine | cytosol | - | CLOINNGCF_009876415_17390 | -